Fructose and mannose metabolism in Staphylococcus aureus (strain Mu3 / ATCC 700698)
Subsystem of Path2Models BMID000000141219, a genome-scale metabolic model of Staphylococcus aureus (strain Mu3 / ATCC 700698). It holds 14 reactions and 16 genes.
The model assigns no subsystems; reactions are grouped by the KEGG pathway of their KEGG reaction, so a group may be only a fragment of its pathway. Arrows are two-way because the pipeline did not curate directions.

1. D-fructose-1,6-bisphosphate D-glyceraldehyde-3-phosphate-lyase (glycerone-phosphate-forming), EC 4.1.2.13
   D-fructofuranose 1,6-bisphosphate(4-) ⇌ D-glyceraldehyde 3-phosphate + glycerone phosphate  (intracellular)
   Genes: SAHV_2109 or SAHV_2590
   KEGG R01068, R01070

2. D-glyceraldehyde-3-phosphate aldose-ketose-isomerase, EC 5.3.1.1
   glycerone phosphate ⇌ D-glyceraldehyde 3-phosphate  (intracellular)
   Genes: SAHV_0771
   KEGG R01015

3. D-Fructose 1-phosphate D-glyceraldehyde-3-phosphate-lyase, EC 4.1.2.13
   D-glyceraldehyde + glycerone phosphate ⇌ D-fructofuranose 1-phosphate(2-)  (intracellular)
   Genes: SAHV_2109 or SAHV_2590
   KEGG R02568

4. Protein-N(pai)-phosphohistidine:sugar N(pai)-phosphotransferase, EC 2.7.1.69
   2 H(+) + Protein histidine + D-fructofuranose 1-phosphate(2-) ⇌ beta-D-fructofuranose + Protein N(pi)-phospho-L-histidine  (intracellular)
   Genes: SAHV_0697 or SAHV_2625
   KEGG R03232

5. Protein-N(pai)-phosphohistidine:sugar N(pai)-phosphotransferase, EC 2.7.1.69
   2 H(+) + Protein histidine + D-sorbitol-6-phosphate ⇌ D-mannitol + Protein N(pi)-phospho-L-histidine  (intracellular)
   Genes: SAHV_2140 or SAHV_2142
   KEGG R02704

6. D-Glucitol:NAD+ 2-oxidoreductase, EC 1.1.1.12, 1.1.1.14, 1.1.1.15, 1.1.1.9
   H(+) + NADH(2-) + beta-D-fructofuranose ⇌ D-glucitol + NAD(+)  (intracellular)
   Genes: SAHV_0247 or SAHV_0249
   KEGG R00875

7. D-Mannitol-1-phosphate:NAD+ 5-oxidoreductase, EC 1.1.1.140, 1.1.1.17
   H(+) + NADH(2-) + beta-D-fructofuranose 6-phosphate(2-) ⇌ NAD(+) + D-sorbitol-6-phosphate  (intracellular)
   Genes: SAHV_2143
   KEGG R00758, R02703

8. ATP:D-fructose 6-phosphotransferase, EC 2.7.1.1, 2.7.1.4
   H(+) + ADP + beta-D-fructofuranose 6-phosphate(2-) ⇌ beta-D-fructofuranose + ATP  (intracellular)
   Genes: SAHV_2025
   KEGG R00760, R00867

9. ATP:D-fructose 1-phosphotransferase, EC 2.7.1.3
   H(+) + ADP + D-fructofuranose 1-phosphate(2-) ⇌ beta-D-fructofuranose + ATP  (intracellular)
   Genes: SAHV_0697 or SAHV_2625
   KEGG R00866

10. ATP:D-fructose-1-phosphate 6-phosphotransferase, EC 2.7.1.56
   H(+) + D-fructofuranose 1,6-bisphosphate(4-) + ADP ⇌ ATP + D-fructofuranose 1-phosphate(2-)  (intracellular)
   Genes: SAHV_0696
   KEGG R02071

11. ATP:D-fructose-6-phosphate 1-phosphotransferase, EC 2.7.1.11
   H(+) + D-fructofuranose 1,6-bisphosphate(4-) + ADP ⇌ ATP + beta-D-fructofuranose 6-phosphate(2-)  (intracellular)
   Genes: SAHV_1684 or SAHV_2500
   KEGG R00756, R04779

12. D-Fructose-1,6-bisphosphate 1-phosphohydrolase, EC 3.1.3.11
   H2O + D-fructofuranose 1,6-bisphosphate(4-) ⇌ beta-D-fructofuranose 6-phosphate(2-) + phosphate  (intracellular)
   Genes: SAHV_2500 or SAHV_1684
   KEGG R00762, R04780

13. D-mannose-6-phosphate aldose-ketose-isomerase, EC 5.3.1.8
   beta-D-fructofuranose 6-phosphate(2-) ⇌ D-mannopyranose 6-phosphate(2-)  (intracellular)
   Genes: SAHV_2127 or SAHV_2626
   KEGG R00772, R01819

14. diphosphate:D-fructose-6-phosphate 1-phosphotransferase, EC 2.7.1.90
   H(+) + D-fructofuranose 1,6-bisphosphate(4-) + phosphate ⇌ diphosphate(3-) + beta-D-fructofuranose 6-phosphate(2-)  (intracellular)
   Genes: SAHV_1684 or SAHV_2500
   KEGG R00764, R02073